glyoxylate cycle in an organism or community that the file does not name
Subsystem of bin_023 (David-Lee86/min-com-choc), a genome-scale metabolic model of an organism or community that the file does not name. It holds 6 reactions and 8 genes.

1. (S)-malate:NAD+ oxidoreductase
   (S)-malate + NAD+ <-> oxaloacetate + NADH + H+  (cytosol)

2. Citrate oxaloacetate-lyase ((pro-3S)-CH2COO- -> acetyl-CoA)
   acetyl-CoA + H2O + oxaloacetate -> citrate + coenzyme A + H+  (cytosol)
   Genes: (bin_023_contig45_30824_31669_-) or (bin_023_contig101_62000_62446_+) or (bin_023_contig57_51665_52942_+) or (bin_023_contig45_30384_30848_-)

3. citrate hydro-lyase
   citrate <-> cis-aconitate + H2O  (cytosol)

4. cis-aconitate hydratase
   cis-aconitate + H2O <-> D-threo-isocitrate  (cytosol)

5. ICL
   D-threo-isocitrate -> glyoxylate + succinate  (cytosol)
   Genes: (bin_023_contig86_13716_14384_+) or (bin_023_contig86_14327_15019_+)

6. L-Malate glyoxylate-lyase (CoA-acetylating)
   acetyl-CoA + H2O + glyoxylate -> H+ + (S)-malate + coenzyme A  (cytosol)
   Genes: (bin_023_contig86_13212_13688_+) or (bin_023_contig86_12091_13212_+)